Sphingolipid metabolism in Lactiplantibacillus plantarum
Subsystem of Lactobacillus plantarum strain Nizo2891 (Tjmoutinho/Lactobacillus), a genome-scale metabolic model of Lactiplantibacillus plantarum. It holds 4 reactions and 3 genes.
The model file names no subsystems; reactions are grouped by the subsystem or pathway that their identifiers have in BiGG, VMH, KEGG or MetaCyc, so a group may be only a fragment of its pathway.

reaction | equation | compartment | EC | gene rule | PMID
beta-D-Galactosyl-1,4-beta-D-glucosylceramide galactohydrolase | H2O + LacCer <=> Galactose + Glucocerebroside | cytosol | 3.2.1.23 | 1590_._220_._peg_._2496 | -
beta-D-Galactosyl-1,4-beta-D-glucosylceramide galactohydrolase | H2O + LacCer <=> beta D-Galactose + Glucocerebroside | cytosol | 3.2.1.23 | 1590_._220_._peg_._2496 | -
Sphingomyelin cholinephosphohydrolase | H2O + Sphingomyelin <=> H+ + Ceramide + Phosphocholine | cytosol | 3.1.4.12 | 1590_._220_._peg_._2438 | -
CDPcholine:sphingosine cholinephosphotransferase | CDPcholine + Sphingoid <=> CMP + H+ + Sphingosyl-phosphocholine | cytosol | 2.7.8.10 | 1590_._220_._peg_._143 | -